One subsystem of 1261059.4 (emmamglass/bacterialvaginosis_interactions), a genome-scale metabolic model of Gardnerella pickettii JCP7659: 34 reactions and 35 genes.
The model file names no subsystems; reactions are grouped by the subsystem or pathway that their identifiers have in BiGG, VMH, KEGG or MetaCyc, so a group may be only a fragment of its pathway.
Gene identifiers with a prefix, such as bla:BLA_0674, appear to be sequence matches in KEGG and can belong to other species.

reaction | equation | compartment | EC | gene rule | PMID
OPRT | Orotidylic acid + PPi + H+ <=> Orotate + PRPP | cytosol | 2.4.2.10 | bla:BLA_0674 or gva:HMPREF0424_0921 | -
UMP diphosphorylase | Uracil + PRPP => PPi + H+ + UMP | cytosol | 2.4.2.9 | gvg:HMPREF0421_20089 | -
Ump Kinase | UMP + ATP + H+ <=> ADP + UDP | cytosol | 2.7.4.14, 2.7.4.22, 2.7.4.4 | gvg:HMPREF0421_20809 or oek:FFI11_013145 | -
Rxnqt-4150 | H2O + UMP => Phosphate + Uridine | cytosol | 3.1.3.5 | bih:BIP78_1623 | -
Uridine:Phosphate Alpha-D-Ribosyltransferase | Uridine + Phosphate <=> Uracil + Ribose 1-phosphate | cytosol | 2.4.2.2, 2.4.2.3 | psyt:DSAG12_03462 | -
deoxyuridine:orthophosphate 2-deoxy-D-ribosyltransferase | Deoxyuridine + Phosphate <=> Uracil + deoxyribose-1-phosphate | cytosol | 2.4.2.1, 2.4.2.23, 2.4.2.3 | psyt:DSAG12_03462 | -
dTTP:uridine 5'-phosphotransferase | Uridine + TTP <=> H+ + UMP + dTDP | cytosol | 2.7.1.48 | - | -
Thymidylate Kinase | ATP + H+ + dTMP <=> dTDP + ADP | cytosol | 2.7.4.12, 2.7.4.13, 2.7.4.9 | gvg:HMPREF0421_20269 | -
(S)-Dihydroorotate:Nad+ Oxidoreductase | NAD + S-Dihydroorotate <=> NADH + H+ + Orotate | cytosol | 1.3.1.14, 1.3.3.2 | tsu:Tresu_2513 or gvg:HMPREF0421_20752 | -
(S)-dihydroorotate:quinone oxidoreductase | Chinone + S-Dihydroorotate <=> Quinol + Orotate | cytosol | 1.3.5.2 | gvh:HMPREF9231_1161 | -
ATP:pseudouridine 5'-phosphotransferase | Pseudouridine + ATP <=> Pseudouridine 5'-phosphate + ADP + H+ | cytosol | 2.7.1.83 | gvg:HMPREF0421_21148 | -
CARBPSYN-RXN | H2O + 2 ATP + L-Glutamine + H2CO3 => 2 ADP + Phosphate + L-Glutamate + 2 H+ + Carbamoylphosphate | cytosol | 6.3.5.5 | gvg:HMPREF0421_20758 or haxi:HAALTHF_04080n or gvg:HMPREF0421_20757 | -
ASPCARBTRANS-RXN | Carbamoylphosphate + L-Aspartate => Phosphate + H+ + N-Carbamoyl-L-aspartate | cytosol | 2.1.3.2 | gvg:HMPREF0421_20748 | -
Dihydroorotase | N-Carbamoyl-L-aspartate + H+ <=> S-Dihydroorotate + H2O | cytosol | 3.5.2.3 | gvg:HMPREF0421_20749 | -
Cytidine-5'-Monophosphate Phosphoribohydrolase | CMP + H2O <=> Cytosine + alpha-D-Ribose 5-phosphate | cytosol | 3.2.2.10 | prag:EKN56_03970 | -
ODCase | H+ + Orotidylic acid => CO2 + UMP | cytosol | 4.1.1.23 | gvh:HMPREF9231_0805 or gvg:HMPREF0421_20750 | -
P1,P4-Bis(5'-Uridyl)-Tetraphosphate Uridylohydrolase | UppppU + H2O => UTP + H+ + UMP | cytosol | 3.6.1.17 | pas:Pars_2202 | -
CTP synthase | H2O + ATP + L-Glutamine + UTP => ADP + Phosphate + L-Glutamate + CTP + 2 H+ | cytosol | 6.3.4.2 | gvg:HMPREF0421_21084 | -
CTP aminohydrolase | H2O + CTP + H+ <=> NH3 + UTP | cytosol | 3.5.4.13 | gvh:HMPREF9231_0072 | -
Utp:Ammonia Ligase (Adp-Forming) | ATP + NH3 + UTP => ADP + Phosphate + CTP + 2 H+ | cytosol | 6.3.4.2 | gvg:HMPREF0421_21084 | -
5'-Nucleotidase (Dcmp) | dCMP + H2O => Deoxycytidine + Phosphate | cytosol | 3.1.3.-, 3.1.3.5 | bih:BIP78_1623 | -
Cytidine-5'-Monophosphate Phosphohydrolase | H2O + CMP => Cytidine + Phosphate | cytosol | 3.1.3.5, 3.1.3.91 | bih:BIP78_1623 | -
Cytidylate Kinase | ATP + CMP + H+ <=> ADP + CDP | cytosol | 2.7.4.14, 2.7.4.25 | oek:FFI11_013145 | -
2'-Deoxycytidine diphosphate:oxidized-thioredoxin 2'-oxidoreductase | CDP + trdrd <=> dCDP + H2O + trdox | cytosol | 1.17.4.1 | gva:HMPREF0424_0176 or jpo:G7058_09485 or gvh:HMPREF9231_0189 | -
Cytidylate Kinase | ATP + H+ + dCMP <=> ADP + dCDP | cytosol | 2.7.4.14, 2.7.4.25 | oek:FFI11_013145 | -
2'-Deoxyuridine 5'-diphosphate:oxidized-thioredoxin | trdrd + UDP <=> dUDP + trdox + H2O | cytosol | 1.17.4.1 | gva:HMPREF0424_0176 or jpo:G7058_09485 or gvh:HMPREF9231_0189 | -
ATP:dUMP phosphotransferase | ATP + H+ + dUMP <=> ADP + dUDP | cytosol | 2.7.4.4, 2.7.4.9 | gvg:HMPREF0421_20269 | -
Atp:Dudp Phosphotransferase | ATP + dUDP <=> ADP + dUTP | cytosol | 2.7.4.6 | - | -
Dutp Pyrophosphatase | dUTP + H2O => dUMP + PPi + 2 H+ | cytosol | 3.6.1.19, 3.6.1.23 | hadh:FRZ61_49710 or gvg:HMPREF0421_20624 or gvh:HMPREF9231_1158 or cst:CLOST_0588 | -
5'-Nucleotidase (Dump) | H2O + dUMP => Phosphate + Deoxyuridine | cytosol | 3.1.3.5 | bih:BIP78_1623 | -
5,10-Methylenetetrahydrofolate:dUMP C-methyltransferase | 5-10-Methylenetetrahydrofolate + dUMP => dTMP + Dihydrofolate | cytosol | 2.1.1.45 | gvg:HMPREF0421_20547 | -
5'-nucleotidase (dTMP) | dTMP + H2O => Thymidine + Phosphate | cytosol | 3.1.3.35, 3.1.3.5 | bih:BIP78_1623 | -
Dctp Deaminase | dCTP + H2O + H+ <=> NH3 + dUTP | cytosol | 3.5.4.13 | gvh:HMPREF9231_0072 | -
Thioredoxin Reductase (Nadph) | NADPH + H+ + trdox <=> NADP + trdrd | cytosol | 1.6.4.5, 1.8.1.9 | tsm:ASU32_13775 or gvg:HMPREF0421_20118 or cmr:Cycma_1744 or psyh:D0S48_18060 | -

Genes: gvg:HMPREF0421_20809, oek:FFI11_013145, psyt:DSAG12_03462, bla:BLA_0674, gva:HMPREF0424_0921, gvg:HMPREF0421_20749, gvg:HMPREF0421_20748, gvg:HMPREF0421_21148, gva:HMPREF0424_0176, jpo:G7058_09485, gvh:HMPREF9231_0189, gvg:HMPREF0421_20758, haxi:HAALTHF_04080n, gvg:HMPREF0421_20757, tsu:Tresu_2513, gvg:HMPREF0421_20752, tsm:ASU32_13775, gvg:HMPREF0421_20118, cmr:Cycma_1744, psyh:D0S48_18060, prag:EKN56_03970, hadh:FRZ61_49710, gvg:HMPREF0421_20624, gvh:HMPREF9231_1158, cst:CLOST_0588, gvh:HMPREF9231_0805, gvg:HMPREF0421_20750, gvh:HMPREF9231_1161, pas:Pars_2202, bih:BIP78_1623, gvg:HMPREF0421_20089, gvg:HMPREF0421_20547, gvg:HMPREF0421_20269, gvg:HMPREF0421_21084, gvh:HMPREF9231_0072

Subsystem: Pyrimidine metabolism